Biosynthesis of cofactors - Entomomonas sp. E2T0
KEGG pathway ento01240
Organism: Entomomonas sp. E2T0 (Prokaryotes > Bacteria > other Gammaproteobacteria > Entomomonas)
Projected from a reference pathway through KEGG orthologs, so not all of it need apply to this organism.
Only part of this genome's gene assignments is listed here.
Class: Pathway map

[Pimeloyl-ACP biosynthesis, BioC-BioH pathway, malonyl-ACP => pimeloyl-ACP (module M00572, complete in this genome)]
1) Malonyl-[acyl-carrier protein] => Malonyl-[acp] methyl ester. S-Adenosyl-L-methionine + Malonyl-[acyl-carrier protein] <=> S-Adenosyl-L-homocysteine + Malonyl-[acp] methyl ester (R09543, EC 2.1.1.197). Catalysed by malonyl-CoA O-methyltransferase: bioC (MTZ49_12495).
2) Malonyl-[acp] methyl ester => 3-Ketoglutaryl-[acp] methyl ester. Malonyl-[acp] methyl ester + Malonyl-[acyl-carrier protein] <=> 3-Ketoglutaryl-[acp] methyl ester + CO2 + Acyl-carrier protein (R10115, EC 2.3.1.179, 2.3.1.41). Catalysed by 3-oxoacyl-[acyl-carrier-protein] synthase I: fabB (MTZ49_14620); 3-oxoacyl-[acyl-carrier-protein] synthase II: fabF (MTZ49_10365).
3) 3-Ketoglutaryl-[acp] methyl ester => 3-Hydroxyglutaryl-[acp] methyl ester. 3-Ketoglutaryl-[acp] methyl ester + NADPH + H+ <=> 3-Hydroxyglutaryl-[acp] methyl ester + NADP+ (R10116, EC 1.1.1.100). Catalysed by 3-oxoacyl-[acyl-carrier protein] reductase: fabG (MTZ49_10355).
4) 3-Hydroxyglutaryl-[acp] methyl ester => Enoylglutaryl-[acp] methyl ester. 3-Hydroxyglutaryl-[acp] methyl ester <=> Enoylglutaryl-[acp] methyl ester + H2O (R10117, EC 4.2.1.59). Catalysed by 3-hydroxyacyl-[acyl-carrier-protein] dehydratase: fabZ (MTZ49_04365).
5) Enoylglutaryl-[acp] methyl ester => Glutaryl-[acp] methyl ester. Enoylglutaryl-[acp] methyl ester + NADPH + H+ <=> Glutaryl-[acp] methyl ester + NADP+ (R10118, EC 1.3.1.10). Catalysed by enoyl-[acyl-carrier protein] reductase I: fabI (MTZ49_04400).
6) Glutaryl-[acp] methyl ester => 3-Ketopimeloyl-[acp] methyl ester. Glutaryl-[acp] methyl ester + Malonyl-[acyl-carrier protein] <=> 3-Ketopimeloyl-[acp] methyl ester + CO2 + Acyl-carrier protein (R10119, EC 2.3.1.179, 2.3.1.41). Catalysed by 3-oxoacyl-[acyl-carrier-protein] synthase I: fabB; 3-oxoacyl-[acyl-carrier-protein] synthase II: fabF.
7) 3-Ketopimeloyl-[acp] methyl ester => 3-Hydroxypimeloyl-[acp] methyl ester. 3-Ketopimeloyl-[acp] methyl ester + NADPH + H+ <=> 3-Hydroxypimeloyl-[acp] methyl ester + NADP+ (R10120, EC 1.1.1.100). Catalysed by 3-oxoacyl-[acyl-carrier protein] reductase: fabG.
8) 3-Hydroxypimeloyl-[acp] methyl ester => Enoylpimeloyl-[acp] methyl ester. 3-Hydroxypimeloyl-[acp] methyl ester <=> Enoylpimeloyl-[acp] methyl ester + H2O (R10121, EC 4.2.1.59). Catalysed by 3-hydroxyacyl-[acyl-carrier-protein] dehydratase: fabZ.
9) Enoylpimeloyl-[acp] methyl ester => Pimeloyl-[acyl-carrier protein] methyl ester. Enoylpimeloyl-[acp] methyl ester + NADPH + H+ <=> Pimeloyl-[acyl-carrier protein] methyl ester + NADP+ (R10122, EC 1.3.1.10). Catalysed by enoyl-[acyl-carrier protein] reductase I: fabI.
10) Pimeloyl-[acyl-carrier protein] methyl ester => Pimeloyl-[acyl-carrier protein]. Reaction R09725.

[Ubiquinone biosynthesis, prokaryotes, chorismate (+ polyprenyl-PP) => ubiquinol (module M00117, complete in this genome)]
1) Chorismate <=> 4-Hydroxybenzoate. Reaction R01302.
2) 4-Hydroxybenzoate + all-trans-Polyprenyl diphosphate => 4-Hydroxy-3-polyprenylbenzoate. all-trans-Polyprenyl diphosphate + 4-Hydroxybenzoate <=> 4-Hydroxy-3-polyprenylbenzoate + Diphosphate (R05000, EC 2.5.1.39). Catalysed by 4-hydroxybenzoate polyprenyltransferase: ubiA (MTZ49_02745).
3) 4-Hydroxy-3-polyprenylbenzoate => 2-Polyprenylphenol. 2-Polyprenylphenol + CO2 <=> 4-Hydroxy-3-polyprenylbenzoate (R04985, EC 4.1.1.98). Catalysed by 4-hydroxy-3-polyprenylbenzoate decarboxylase: ubiD (MTZ49_05385).
4) 2-Polyprenylphenol => 2-Polyprenyl-6-hydroxyphenol. Reaction R08768.
5) 2-Polyprenyl-6-hydroxyphenol => 2-Polyprenyl-6-methoxyphenol. 2-Polyprenyl-6-hydroxyphenol + S-Adenosyl-L-methionine <=> 2-Polyprenyl-6-methoxyphenol + S-Adenosyl-L-homocysteine (R08769, EC 2.1.1.222). Catalysed by 2-polyprenyl-6-hydroxyphenyl methylase / 3-demethylubiquinone-9 3-methyltransferase: ubiG (MTZ49_14350).
6) 2-Polyprenyl-6-methoxyphenol => 2-Methoxy-6-all-trans-polyprenyl-1,4-benzoquinol. 2-Polyprenyl-6-methoxyphenol + Oxygen <=> 2-Methoxy-6-all-trans-polyprenyl-1,4-benzoquinol + H2O (R12658, EC 1.14.13.-). Catalysed by 2-octaprenyl-6-methoxyphenol hydroxylase: ubiH (MTZ49_09905).
7) 2-Methoxy-6-all-trans-polyprenyl-1,4-benzoquinol => 5-Methoxy-2-methyl-3-(all-trans-polyprenyl)benzene-1,4-diol. S-Adenosyl-L-methionine + 2-Methoxy-6-all-trans-polyprenyl-1,4-benzoquinol <=> S-Adenosyl-L-homocysteine + 5-Methoxy-2-methyl-3-(all-trans-polyprenyl)benzene-1,4-diol (R09737, EC 2.1.1.201). Catalysed by demethylmenaquinone methyltransferase / 2-methoxy-6-polyprenyl-1,4-benzoquinol methylase: ubiE (MTZ49_06325).
8) 5-Methoxy-2-methyl-3-(all-trans-polyprenyl)benzene-1,4-diol => 3-Demethylubiquinol. 5-Methoxy-2-methyl-3-(all-trans-polyprenyl)benzene-1,4-diol + Reduced acceptor + Oxygen <=> 3-Demethylubiquinol + Acceptor + H2O (R12067, EC 1.14.99.60). Catalysed by 3-demethoxyubiquinol 3-hydroxylase: coq7 (MTZ49_05745).
9) 3-Demethylubiquinol => Ubiquinol. S-Adenosyl-L-methionine + 3-Demethylubiquinol <=> S-Adenosyl-L-homocysteine + Ubiquinol (R12657, EC 2.1.1.64). Catalysed by 2-polyprenyl-6-hydroxyphenyl methylase / 3-demethylubiquinone-9 3-methyltransferase: ubiG.

[Cobalamin biosynthesis, cobyrinate a,c-diamide => cobalamin (module M00122, complete in this genome)]
1) Cob(II)yrinate a,c diamide => Adenosyl cobyrinate a,c diamide. Reaction R12184.
2) Adenosyl cobyrinate a,c diamide => Adenosyl cobyrinate hexaamide. Reaction R05225.
3) Adenosyl cobyrinate hexaamide => Adenosyl cobinamide. ATP + Adenosyl cobyrinate hexaamide + (R)-1-Aminopropan-2-ol <=> ADP + Orthophosphate + Adenosyl cobinamide (R07302, EC 6.3.1.10). Catalysed by adenosylcobinamide-phosphate synthase: cbiB (MTZ49_08565).
4) Adenosyl cobinamide => Adenosyl cobinamide phosphate. Adenosyl cobinamide + ATP <=> Adenosyl cobinamide phosphate + ADP (R05221, EC 2.7.1.156). Catalysed by adenosylcobinamide kinase / adenosylcobinamide-phosphate guanylyltransferase: cobU (MTZ49_08665). Alternatively: Adenosyl cobinamide + GTP <=> Adenosyl cobinamide phosphate + GDP (R06558, EC 2.7.1.156). Catalysed by adenosylcobinamide kinase / adenosylcobinamide-phosphate guanylyltransferase: cobU.
- Alternative to steps 3-4: Adenosyl cobyrinate hexaamide => Adenosyl cobinamide phosphate. Adenosyl cobyrinate hexaamide + D-1-Aminopropan-2-ol O-phosphate + ATP <=> Adenosyl cobinamide phosphate + ADP + Orthophosphate (R06529, EC 6.3.1.10). Catalysed by adenosylcobinamide-phosphate synthase: cbiB.
5) Adenosyl cobinamide phosphate => Adenosine-GDP-cobinamide. Adenosyl cobinamide phosphate + GTP <=> Adenosine-GDP-cobinamide + Diphosphate (R05222, EC 2.7.7.62). Catalysed by adenosylcobinamide kinase / adenosylcobinamide-phosphate guanylyltransferase: cobU.
6) New starting compound: Dimethylbenzimidazole => N1-(5-Phospho-alpha-D-ribosyl)-5,6-dimethylbenzimidazole. Nicotinate D-ribonucleotide + Dimethylbenzimidazole <=> Nicotinate + N1-(5-Phospho-alpha-D-ribosyl)-5,6-dimethylbenzimidazole + H+ (R04148, EC 2.4.2.21). Catalysed by nicotinate-nucleotide--dimethylbenzimidazole phosphoribosyltransferase: cobT (MTZ49_08670).
7) N1-(5-Phospho-alpha-D-ribosyl)-5,6-dimethylbenzimidazole => alpha-Ribazole. N1-(5-Phospho-alpha-D-ribosyl)-5,6-dimethylbenzimidazole + H2O <=> alpha-Ribazole + Orthophosphate (R04594, EC 3.1.3.73). Catalysed by alpha-ribazole phosphatase: cobC (MTZ49_08680).
8) Adenosine-GDP-cobinamide + alpha-Ribazole => Cobamide coenzyme. Reaction R05223.

[Coenzyme A biosynthesis, pantothenate => CoA (module M00120, complete in this genome)]
1) Pantothenate => D-4'-Phosphopantothenate. Reaction R03018.
2) D-4'-Phosphopantothenate => (R)-4'-Phosphopantothenoyl-L-cysteine. CTP + D-4'-Phosphopantothenate + L-Cysteine <=> CMP + Diphosphate + (R)-4'-Phosphopantothenoyl-L-cysteine (R04231, EC 6.3.2.5). Catalysed by phosphopantothenoylcysteine decarboxylase / phosphopantothenate---cysteine ligase: coaBC (MTZ49_02350).
3) (R)-4'-Phosphopantothenoyl-L-cysteine => Pantetheine 4'-phosphate. (R)-4'-Phosphopantothenoyl-L-cysteine <=> Pantetheine 4'-phosphate + CO2 (R03269, EC 4.1.1.36). Catalysed by phosphopantothenoylcysteine decarboxylase / phosphopantothenate---cysteine ligase: coaBC.
4) Pantetheine 4'-phosphate => Dephospho-CoA. ATP + Pantetheine 4'-phosphate <=> Diphosphate + Dephospho-CoA (R03035, EC 2.7.7.3). Catalysed by pantetheine-phosphate adenylyltransferase: coaD (MTZ49_05065).
5) Dephospho-CoA => CoA. ATP + Dephospho-CoA <=> ADP + CoA (R00130, EC 2.7.1.24). Catalysed by dephospho-CoA kinase: coaE (MTZ49_08440).

[Biotin biosynthesis, pimeloyl-ACP/CoA => biotin (module M00123, complete in this genome)]
1) Pimeloyl-[acyl-carrier protein] => 8-Amino-7-oxononanoate. Pimeloyl-[acyl-carrier protein] + L-Alanine <=> 8-Amino-7-oxononanoate + Acyl-carrier protein + CO2 (R10124, EC 2.3.1.47). Catalysed by 8-amino-7-oxononanoate synthase: bioF (MTZ49_12505).
2) New starting compound: Pimeloyl-CoA => 8-Amino-7-oxononanoate. Pimeloyl-CoA + L-Alanine <=> 8-Amino-7-oxononanoate + CoA + CO2 (R03210, EC 2.3.1.47). Catalysed by 8-amino-7-oxononanoate synthase: bioF.
3) 8-Amino-7-oxononanoate => 7,8-Diaminononanoate. Reaction R03231.
4) 7,8-Diaminononanoate => Dethiobiotin. ATP + 7,8-Diaminononanoate + CO2 <=> ADP + Orthophosphate + Dethiobiotin (R03182, EC 6.3.3.3). Catalysed by dethiobiotin synthetase: bioD (MTZ49_12490).
5) Dethiobiotin => Biotin. Dethiobiotin + Sulfur donor + 2 S-Adenosyl-L-methionine + 2 e- + 2 H+ <=> Biotin + 2 L-Methionine + 2 5'-Deoxyadenosine (R01078, EC 2.8.1.6). Catalysed by biotin synthase: bioB (MTZ49_12510).

[Lipoic acid biosynthesis, plants and bacteria, octanoyl-ACP => dihydrolipoyl-E2/H (module M00881, complete in this genome)]
1) Octanoyl-[acp] => [Lipoyl-carrier protein E2]-N6-octanoyl-L-lysine. Octanoyl-[acp] + Lipoyl-carrier protein E2 <=> [Lipoyl-carrier protein E2]-N6-octanoyl-L-lysine + Acyl-carrier protein (R12427, EC 2.3.1.181). Catalysed by lipoyl(octanoyl) transferase: lipB (MTZ49_03520).
2) [Lipoyl-carrier protein E2]-N6-octanoyl-L-lysine => Enzyme N6-(dihydrolipoyl)lysine. [Lipoyl-carrier protein E2]-N6-octanoyl-L-lysine + [Fe-S] cluster scaffold protein carrying a [4Fe-4S]2+ cluster + 2 S-Adenosyl-L-methionine + 2 Reduced [2Fe-2S] ferredoxin + 8 H+ <=> Enzyme N6-(dihydrolipoyl)lysine + [Fe-S] cluster scaffold protein + 2 Hydrogen sulfide + 4 Fe2+ + 2 L-Methionine + 2 5'-Deoxyadenosine + 2 Oxidized [2Fe-2S] ferredoxin (R12423, EC 2.8.1.8). Catalysed by lipoyl synthase: lipA (MTZ49_03540).
3) From the substrate of step 1: Octanoyl-[acp] => [Glycine cleavage system H]-N6-octanoyl-L-lysine. Octanoyl-[acp] + Glycine cleavage system H <=> [Glycine cleavage system H]-N6-octanoyl-L-lysine + Acyl-carrier protein (R12428, EC 2.3.1.181). Catalysed by lipoyl(octanoyl) transferase: lipB.
4) [Glycine cleavage system H]-N6-octanoyl-L-lysine => Dihydrolipoylprotein. [Glycine cleavage system H]-N6-octanoyl-L-lysine + [Fe-S] cluster scaffold protein carrying a [4Fe-4S]2+ cluster + 2 S-Adenosyl-L-methionine + 2 Reduced [2Fe-2S] ferredoxin + 8 H+ <=> Dihydrolipoylprotein + [Fe-S] cluster scaffold protein + 2 Hydrogen sulfide + 4 Fe2+ + 2 L-Methionine + 2 5'-Deoxyadenosine + 2 Oxidized [2Fe-2S] ferredoxin (R12424, EC 2.8.1.8). Catalysed by lipoyl synthase: lipA.

[Adenine ribonucleotide biosynthesis, IMP => ADP,ATP (module M00049, complete in this genome)]
1) IMP => N6-(1,2-Dicarboxyethyl)-AMP. Reaction R01135.
2) N6-(1,2-Dicarboxyethyl)-AMP => AMP. N6-(1,2-Dicarboxyethyl)-AMP <=> Fumarate + AMP (R01083, EC 4.3.2.2). Catalysed by adenylosuccinate lyase: purB (MTZ49_10175).
3) AMP => ADP. ATP + AMP <=> 2 ADP (R00127, EC 2.7.4.3). Catalysed by adenylate kinase: adk (MTZ49_05330).
4) ADP => ATP. ATP + NDP <=> ADP + Nucleoside triphosphate (R00331, EC 2.7.4.6). Catalysed by nucleoside-diphosphate kinase: ndk (MTZ49_09805).

[Heme biosynthesis, plants and bacteria, glutamate => heme (module M00121, partly present)]
1) L-Glutamate => L-Glutamyl-tRNA(Glu). tRNA(Glu) + L-Glutamate + ATP <=> L-Glutamyl-tRNA(Glu) + Diphosphate + AMP (R05578, EC 6.1.1.17). Catalysed by glutamyl-tRNA synthetase: gltX (MTZ49_02300).
2) L-Glutamyl-tRNA(Glu) => (S)-4-Amino-5-oxopentanoate. Reaction R04109.
3) (S)-4-Amino-5-oxopentanoate => 5-Aminolevulinate. Reaction R02272.
4) 5-Aminolevulinate => Porphobilinogen. 2 5-Aminolevulinate <=> Porphobilinogen + 2 H2O (R00036, EC 4.2.1.24). Catalysed by porphobilinogen synthase: hemB (MTZ49_06165).
5) Porphobilinogen => Hydroxymethylbilane. 4 Porphobilinogen + H2O <=> Hydroxymethylbilane + 4 Ammonia (R00084, EC 2.5.1.61). Catalysed by hydroxymethylbilane synthase: hemC (MTZ49_06405).
6) Hydroxymethylbilane => Uroporphyrinogen III. Reaction R03165.
7) Uroporphyrinogen III => Coproporphyrinogen III. Uroporphyrinogen III <=> Coproporphyrinogen III + 4 CO2 (R03197, EC 4.1.1.37). Catalysed by uroporphyrinogen decarboxylase: hemE (MTZ49_04545).
8) Coproporphyrinogen III => Protoporphyrinogen IX. Coproporphyrinogen III + Oxygen <=> Protoporphyrinogen IX + 2 CO2 + 2 H2O (R03220, EC 1.3.3.3). Catalysed by coproporphyrinogen III oxidase: hemF (MTZ49_03190).
9) Protoporphyrinogen IX => Protoporphyrin. Protoporphyrinogen IX + 3 Quinone <=> Protoporphyrin + 3 Hydroquinone (R09489, EC 1.3.5.3). Catalysed by menaquinone-dependent protoporphyrinogen oxidase: hemG (MTZ49_11810), hemG (MTZ49_12755).
10) Protoporphyrin => Heme. Protoporphyrin + Fe2+ <=> Heme + 2 H+ (R00310, EC 4.98.1.1). Catalysed by protoporphyrin/coproporphyrin ferrochelatase: hemH (MTZ49_08960).

[Thiamine biosynthesis, prokaryotes, AIR (+ DXP/glycine) => TMP/TPP (module M00895, partly present)]
1) Sulfur-carrier protein => Adenylyl-[sulfur-carrier protein]. Reaction R07459.
2) Adenylyl-[sulfur-carrier protein] => Thiocarboxy-[sulfur-carrier protein]. [Enzyme]-S-sulfanylcysteine + Adenylyl-[sulfur-carrier protein] + Reduced acceptor <=> AMP + Thiocarboxy-[sulfur-carrier protein] + [Enzyme]-cysteine + Acceptor (R07461, EC 2.8.1.4). Catalysed by tRNA uracil 4-sulfurtransferase: thiI (MTZ49_15540).
3) New starting compound: Glycine => Iminoglycine. Glycine + Oxygen <=> Iminoglycine + Hydrogen peroxide (R07463, EC 1.4.3.19). Catalysed by glycine oxidase: thiO (MTZ49_14060).
4) 1-Deoxy-D-xylulose 5-phosphate + Iminoglycine + Thiocarboxy-[sulfur-carrier protein] => 2-[(2R,5Z)-2-Carboxy-4-methylthiazol-5(2H)-ylidene]ethyl phosphate. 1-Deoxy-D-xylulose 5-phosphate + Iminoglycine + Thiocarboxy-[sulfur-carrier protein] <=> 2-[(2R,5Z)-2-Carboxy-4-methylthiazol-5(2H)-ylidene]ethyl phosphate + Sulfur-carrier protein + 2 H2O (R10247, EC 2.8.1.10). Catalysed by thiazole synthase: MTZ49_00185.
5) 2-[(2R,5Z)-2-Carboxy-4-methylthiazol-5(2H)-ylidene]ethyl phosphate => 2-(2-Carboxy-4-methylthiazol-5-yl)ethyl phosphate. Reaction R09977.
6) New starting compound: Aminoimidazole ribotide => 4-Amino-2-methyl-5-(phosphooxymethyl)pyrimidine. Aminoimidazole ribotide + S-Adenosyl-L-methionine <=> 4-Amino-2-methyl-5-(phosphooxymethyl)pyrimidine + 5'-Deoxyadenosine + L-Methionine + Formate + CO (R03472, EC 4.1.99.17). Catalysed by phosphomethylpyrimidine synthase: thiC (MTZ49_00945).
7) 4-Amino-2-methyl-5-(phosphooxymethyl)pyrimidine => 4-Amino-5-hydroxymethyl-2-methylpyrimidine diphosphate. Reaction R04509.
8) 4-Amino-5-hydroxymethyl-2-methylpyrimidine diphosphate + 2-(2-Carboxy-4-methylthiazol-5-yl)ethyl phosphate => Thiamin monophosphate. 4-Amino-5-hydroxymethyl-2-methylpyrimidine diphosphate + 2-(2-Carboxy-4-methylthiazol-5-yl)ethyl phosphate <=> Thiamin monophosphate + Diphosphate + CO2 (R10712, EC 2.5.1.3). Catalysed by thiamine-phosphate pyrophosphorylase: thiE (MTZ49_04120).
9) Thiamin monophosphate => Thiamin diphosphate. ATP + Thiamin monophosphate <=> ADP + Thiamin diphosphate (R00617, EC 2.7.4.16). Catalysed by thiamine-monophosphate kinase: thiL (MTZ49_06545).

[Siroheme biosynthesis, glutamyl-tRNA => siroheme (module M00846, partly present)]
1) L-Glutamyl-tRNA(Glu) => (S)-4-Amino-5-oxopentanoate. Reaction R04109.
2) (S)-4-Amino-5-oxopentanoate => 5-Aminolevulinate. Reaction R02272.
3) 5-Aminolevulinate => Porphobilinogen. Reaction R00036 (hemB), as in step 4 of module M00121.
4) Porphobilinogen => Hydroxymethylbilane. Reaction R00084 (hemC), as in step 5 of module M00121.
5) Hydroxymethylbilane => Uroporphyrinogen III. Reaction R03165.
6) Uroporphyrinogen III => Precorrin 2. 2 S-Adenosyl-L-methionine + Uroporphyrinogen III <=> 2 S-Adenosyl-L-homocysteine + Precorrin 2 (R03194, EC 2.1.1.107). Catalysed by uroporphyrin-III C-methyltransferase / precorrin-2 dehydrogenase / sirohydrochlorin ferrochelatase: cysG (MTZ49_11795); uroporphyrin-III C-methyltransferase: cobA (MTZ49_08610).
7) Precorrin 2 => Sirohydrochlorin. Precorrin 2 + NAD+ <=> Sirohydrochlorin + NADH + H+ (R03947, EC 1.3.1.76). Catalysed by uroporphyrin-III C-methyltransferase / precorrin-2 dehydrogenase / sirohydrochlorin ferrochelatase: cysG.
8) Sirohydrochlorin => Siroheme. Siroheme + 2 H+ <=> Fe2+ + Sirohydrochlorin (R02864, EC 4.99.1.4). Catalysed by uroporphyrin-III C-methyltransferase / precorrin-2 dehydrogenase / sirohydrochlorin ferrochelatase: cysG.

[NAD biosynthesis, aspartate => quinolinate => NAD (module M00115, partly present)]
1) L-Aspartate => Iminoaspartate. Reaction R00481 or R07410 or R07407.
2) Iminoaspartate => Quinolinate. Quinolinate + 2 H2O + Orthophosphate <=> Iminoaspartate + Glycerone phosphate (R04292, EC 2.5.1.72). Catalysed by quinolinate synthase: nadA (MTZ49_09725).
3) Quinolinate => Nicotinate D-ribonucleotide. Nicotinate D-ribonucleotide + Diphosphate + CO2 <=> Quinolinate + 5-Phospho-alpha-D-ribose 1-diphosphate (R03348, EC 2.4.2.19). Catalysed by nicotinate-nucleotide pyrophosphorylase (carboxylating): nadC (MTZ49_09720).
4) Nicotinate D-ribonucleotide => Deamino-NAD+. ATP + Nicotinate D-ribonucleotide <=> Diphosphate + Deamino-NAD+ (R03005, EC 2.7.7.18). Catalysed by nicotinate-nucleotide adenylyltransferase: nadD (MTZ49_03475).
5) Deamino-NAD+ => NAD+. ATP + Deamino-NAD+ + Ammonia <=> AMP + Diphosphate + NAD+ (R00189, EC 6.3.1.5). Catalysed by NAD+ synthase: nadE (MTZ49_10035).

[Pyrimidine ribonucleotide biosynthesis, UMP => UDP/UTP,CDP/CTP (module M00052, partly present)]
1) UMP <=> UDP. ATP + UMP <=> ADP + UDP (R00158, EC 2.7.4.22). Catalysed by uridylate kinase: pyrH (MTZ49_04320).
2) UDP <=> UTP. ATP + UDP <=> ADP + UTP (R00156, EC 2.7.4.6). Catalysed by nucleoside-diphosphate kinase: ndk.
3) UTP => CTP. Reaction R00571 or R00573.
4) CTP <=> CDP. ATP + CDP <=> ADP + CTP (R00570, EC 2.7.4.6). Catalysed by nucleoside-diphosphate kinase: ndk.

[Further reactions]
- Cobalt-factor III => Cobalt-precorrin 4. S-Adenosyl-L-methionine + Cobalt-factor III + Reduced acceptor <=> S-Adenosyl-L-homocysteine + Cobalt-precorrin 4 + Acceptor (R11580, EC 2.1.1.272). Catalysed by precorrin-3B C17-methyltransferase / cobalt-factor III methyltransferase: cobJ (MTZ49_08600).
- Cobalt-precorrin 5A => Cobalt-precorrin 5B. Cobalt-precorrin 5A + H2O <=> Cobalt-precorrin 5B + Acetaldehyde (R07772, EC 3.7.1.12). Catalysed by cobalt-precorrin 5A hydrolase: cbiG (MTZ49_08595).
- Cobalt-precorrin 5B => Cobalt-precorrin 6. Cobalt-precorrin 5B + S-Adenosyl-L-methionine <=> Cobalt-precorrin 6 + S-Adenosyl-L-homocysteine (R07773, EC 2.1.1.195). Catalysed by cobalt-precorrin-5B (C1)-methyltransferase: cbiD (MTZ49_08575).
- Cobalt-precorrin 6 => Cobalt-dihydro-precorrin 6. Cobalt-precorrin 6 + NADH + H+ <=> Cobalt-dihydro-precorrin 6 + NAD+ (R05812, EC 1.3.1.106). Catalysed by precorrin-6A/cobalt-precorrin-6A reductase: cobK (MTZ49_08605).
- Cobalt-dihydro-precorrin 6 => Cobalt-precorrin 7. Cobalt-dihydro-precorrin 6 + S-Adenosyl-L-methionine <=> Cobalt-precorrin 7 + S-Adenosyl-L-homocysteine + CO2 (R07774, EC 2.1.1.196). Catalysed by cobalt-precorrin-6B (C15)-methyltransferase: MTZ49_08585.
- Precorrin 3B => Precorrin 4. S-Adenosyl-L-methionine + Precorrin 3B <=> S-Adenosyl-L-homocysteine + Precorrin 4 (R05180, EC 2.1.1.131). Catalysed by precorrin-3B C17-methyltransferase / cobalt-factor III methyltransferase: cobJ.
- Precorrin 6X => Precorrin 6Y. Precorrin 6Y + NADP+ <=> Precorrin 6X + NADPH + H+ (R05150, EC 1.3.1.54). Catalysed by precorrin-6A/cobalt-precorrin-6A reductase: cobK.
- GTP => 2,5-Diamino-6-(5-phospho-D-ribosylamino)pyrimidin-4(3H)-one. GTP + 4 H2O <=> Formate + 2,5-Diamino-6-(5-phospho-D-ribosylamino)pyrimidin-4(3H)-one + 2 Orthophosphate (R00425, EC 3.5.4.25). Catalysed by GTP cyclohydrolase II: ribA (MTZ49_04600); 3,4-dihydroxy 2-butanone 4-phosphate synthase / GTP cyclohydrolase II: ribBA (MTZ49_06530).
- 2,5-Diamino-6-(5-phospho-D-ribosylamino)pyrimidin-4(3H)-one => 5-Amino-6-(5'-phosphoribosylamino)uracil. 2,5-Diamino-6-(5-phospho-D-ribosylamino)pyrimidin-4(3H)-one + H2O <=> 5-Amino-6-(5'-phosphoribosylamino)uracil + Ammonia (R03459, EC 3.5.4.26). Catalysed by diaminohydroxyphosphoribosylaminopyrimidine deaminase / 5-amino-6-(5-phosphoribosylamino)uracil reductase: ribD (MTZ49_07775).
- 5-Amino-6-(5'-phosphoribosylamino)uracil => 5-Amino-6-(5'-phospho-D-ribitylamino)uracil. 5-Amino-6-(5'-phospho-D-ribitylamino)uracil + NADP+ <=> 5-Amino-6-(5'-phosphoribosylamino)uracil + NADPH + H+ (R03458, EC 1.1.1.193). Catalysed by diaminohydroxyphosphoribosylaminopyrimidine deaminase / 5-amino-6-(5-phosphoribosylamino)uracil reductase: ribD.
- D-Ribulose 5-phosphate => L-3,4-Dihydroxybutan-2-one 4-phosphate. D-Ribulose 5-phosphate <=> L-3,4-Dihydroxybutan-2-one 4-phosphate + Formate (R07281, EC 4.1.99.12). Catalysed by 3,4-dihydroxy 2-butanone 4-phosphate synthase: ribB (MTZ49_03070); 3,4-dihydroxy 2-butanone 4-phosphate synthase / GTP cyclohydrolase II: ribBA.
- 5-Amino-6-(1-D-ribitylamino)uracil + L-3,4-Dihydroxybutan-2-one 4-phosphate => 6,7-Dimethyl-8-(D-ribityl)lumazine. 5-Amino-6-(1-D-ribitylamino)uracil + L-3,4-Dihydroxybutan-2-one 4-phosphate <=> 6,7-Dimethyl-8-(D-ribityl)lumazine + 2 H2O + Orthophosphate (R04457, EC 2.5.1.78). Catalysed by 6,7-dimethyl-8-ribityllumazine synthase: ribE (MTZ49_06535).
- Demethylmenaquinol => Menaquinol. Demethylmenaquinol + S-Adenosyl-L-methionine <=> Menaquinol + S-Adenosyl-L-homocysteine (R09736, EC 2.1.1.163). Catalysed by demethylmenaquinone methyltransferase / 2-methoxy-6-polyprenyl-1,4-benzoquinol methylase: ubiE.
- Coproporphyrin III => Fe-coproporphyrin III. Fe-coproporphyrin III + 2 H+ <=> Coproporphyrin III + Fe2+ (R11329, EC 4.99.1.9). Catalysed by protoporphyrin/coproporphyrin ferrochelatase: hemH.
- Glycine => 5-Aminolevulinate. Succinyl-CoA + Glycine <=> 5-Aminolevulinate + CoA + CO2 (R00830, EC 2.3.1.37). Catalysed by 5-aminolevulinate synthase: hemA (MTZ49_14905).
- 7,8-Dihydroneopterin => 6-(Hydroxymethyl)-7,8-dihydropterin. 7,8-Dihydroneopterin <=> Glycolaldehyde + 6-(Hydroxymethyl)-7,8-dihydropterin (R03504, EC 4.1.2.25). Catalysed by 7,8-dihydroneopterin aldolase/epimerase/oxygenase: folB (MTZ49_15145).
- 6-(Hydroxymethyl)-7,8-dihydropterin => Dihydropteroate. 6-(Hydroxymethyl)-7,8-dihydropterin + 4-Aminobenzoate <=> Dihydropteroate + H2O (R03066, EC 2.5.1.15). Catalysed by dihydropteroate synthase: folP (MTZ49_14400).
- 6-Hydroxymethyl-7,8-dihydropterin diphosphate => Dihydropteroate. 6-Hydroxymethyl-7,8-dihydropterin diphosphate + 4-Aminobenzoate <=> Diphosphate + Dihydropteroate (R03067, EC 2.5.1.15). Catalysed by dihydropteroate synthase: folP.
- Dihydropteroate => Dihydrofolate. ATP + Dihydropteroate + L-Glutamate <=> ADP + Orthophosphate + Dihydrofolate (R02237, EC 6.3.2.12, 6.3.2.17). Catalysed by dihydrofolate synthase / folylpolyglutamate synthase: folC (MTZ49_10505).
- D-Glucose 1-phosphate => UDP-glucose. UTP + D-Glucose 1-phosphate <=> Diphosphate + UDP-glucose (R00289, EC 2.7.7.9). Catalysed by UTP--glucose-1-phosphate uridylyltransferase: galU (MTZ49_07010).
- 2-Oxo-3-hydroxy-4-phosphobutanoate <=> O-Phospho-4-hydroxy-L-threonine. O-Phospho-4-hydroxy-L-threonine + 2-Oxoglutarate <=> 2-Oxo-3-hydroxy-4-phosphobutanoate + L-Glutamate (R05085, EC 2.6.1.52). Catalysed by phosphoserine aminotransferase: serC (MTZ49_02470).
- 3-Methyl-2-oxobutanoic acid => 2-Dehydropantoate. 5,10-Methylenetetrahydrofolate + 3-Methyl-2-oxobutanoic acid + H2O <=> Tetrahydrofolate + 2-Dehydropantoate (R01226, EC 2.1.2.11). Catalysed by 3-methyl-2-oxobutanoate hydroxymethyltransferase: panB (MTZ49_12865).
- L-Glutamine => Carbamoyl phosphate. 2 ATP + L-Glutamine + HCO3- + H2O <=> 2 ADP + Orthophosphate + L-Glutamate + Carbamoyl phosphate (R00575, EC 6.3.5.5). Catalysed by carbamoyl-phosphate synthase large subunit: carB (MTZ49_08180); carbamoyl-phosphate synthase small subunit: carA (MTZ49_08170).
- Orotate + 5-Phospho-alpha-D-ribose 1-diphosphate => Orotidine 5'-phosphate. Orotidine 5'-phosphate + Diphosphate <=> Orotate + 5-Phospho-alpha-D-ribose 1-diphosphate (R01870, EC 2.4.2.10). Catalysed by orotate phosphoribosyltransferase: pyrE (MTZ49_00975).
- Orotidine 5'-phosphate => UMP. Orotidine 5'-phosphate <=> UMP + CO2 (R00965, EC 4.1.1.23). Catalysed by orotidine-5'-phosphate decarboxylase: pyrF (MTZ49_11545).
- (R)-Pantoate + beta-Alanine => Pantothenate. ATP + (R)-Pantoate + beta-Alanine <=> AMP + Diphosphate + Pantothenate (R02473, EC 6.3.2.1). Catalysed by pantoate--beta-alanine ligase: panC (MTZ49_02080).
- GTP => (8S)-3',8-Cyclo-7,8-dihydroguanosine 5'-triphosphate. GTP + S-Adenosyl-L-methionine + Reduced acceptor <=> (8S)-3',8-Cyclo-7,8-dihydroguanosine 5'-triphosphate + 5'-Deoxyadenosine + L-Methionine + Acceptor (R09394, EC 4.1.99.22). Catalysed by GTP 3',8-cyclase: moaA (MTZ49_13645).
- (8S)-3',8-Cyclo-7,8-dihydroguanosine 5'-triphosphate => Precursor Z. (8S)-3',8-Cyclo-7,8-dihydroguanosine 5'-triphosphate + H2O <=> Precursor Z + Diphosphate (R11372, EC 4.6.1.17). Catalysed by cyclic pyranopterin monophosphate synthase: moaC (MTZ49_13675).
- Molybdopterin => Adenylated molybdopterin. ATP + Molybdopterin <=> Diphosphate + Adenylated molybdopterin (R09726, EC 2.7.7.75). Catalysed by molybdopterin adenylyltransferase: mog (MTZ49_13650).
- 8-Amino-7-(carboxyamino)nonanoate => Dethiobiotin. 8-Amino-7-(carboxyamino)nonanoate + ATP <=> Dethiobiotin + ADP + Orthophosphate (R12934, EC 6.3.3.3). Catalysed by dethiobiotin synthetase: bioD.
- 5,10-Methylenetetrahydrofolate <=> 5,10-Methenyltetrahydrofolate. 5,10-Methylenetetrahydrofolate + NADP+ <=> 5,10-Methenyltetrahydrofolate + NADPH (R01220, EC 1.5.1.5). Catalysed by methylenetetrahydrofolate dehydrogenase (NADP+) / methenyltetrahydrofolate cyclohydrolase: folD (MTZ49_05250).
- 5,10-Methenyltetrahydrofolate <=> 10-Formyltetrahydrofolate. 5,10-Methenyltetrahydrofolate + H2O <=> 10-Formyltetrahydrofolate + H+ (R01655, EC 3.5.4.9). Catalysed by methylenetetrahydrofolate dehydrogenase (NADP+) / methenyltetrahydrofolate cyclohydrolase: folD.
- gamma-L-Glutamyl-L-cysteine => Glutathione. ATP + gamma-L-Glutamyl-L-cysteine + Glycine <=> ADP + Orthophosphate + Glutathione (R00497, EC 6.3.2.3). Catalysed by glutathione synthase: gshB (MTZ49_03455).
- D-Ribose 5-phosphate + D-Glyceraldehyde 3-phosphate + L-Glutamine => Pyridoxal phosphate. D-Ribose 5-phosphate + D-Glyceraldehyde 3-phosphate + L-Glutamine <=> Pyridoxal phosphate + L-Glutamate + 3 H2O + Orthophosphate (R10089, EC 4.3.3.6). Catalysed by pyridoxal 5'-phosphate synthase pdxS subunit: pdxS (MTZ49_03160); pyridoxal 5'-phosphate synthase pdxT subunit: pdxT (MTZ49_03155).
- Chorismate => 4-Amino-4-deoxychorismate. Chorismate + L-Glutamine <=> 4-Amino-4-deoxychorismate + L-Glutamate (R01716, EC 2.6.1.85). Catalysed by para-aminobenzoate synthetase / 4-amino-4-deoxychorismate lyase: pabB (MTZ49_00985).
- 4-Amino-4-deoxychorismate => 4-Aminobenzoate. 4-Amino-4-deoxychorismate <=> 4-Aminobenzoate + Pyruvate (R05553, EC 4.1.3.38). Catalysed by para-aminobenzoate synthetase / 4-amino-4-deoxychorismate lyase: pabB.
- Heme => Heme O. Heme + H2O + trans,trans-Farnesyl diphosphate <=> Heme O + Diphosphate (R07411, EC 2.5.1.141). Catalysed by heme o synthase: cyoE (MTZ49_03075).
- GTP => 7,8-Dihydroneopterin 3'-triphosphate. GTP + H2O <=> 7,8-Dihydroneopterin 3'-triphosphate + Formate (R00424, EC 3.5.4.16). Catalysed by GTP cyclohydrolase IA: folE (MTZ49_14095).
- 7,8-Dihydroneopterin 3'-triphosphate => 6-Pyruvoyltetrahydropterin. 7,8-Dihydroneopterin 3'-triphosphate <=> 6-Pyruvoyltetrahydropterin + Triphosphate (R04286, EC 4.2.3.12). Catalysed by 6-pyruvoyltetrahydropterin/6-carboxytetrahydropterin synthase: queD (MTZ49_14175).
- 4-Methyl-5-(2-phosphooxyethyl)thiazole + 4-Amino-5-hydroxymethyl-2-methylpyrimidine diphosphate => Thiamin monophosphate. 4-Amino-5-hydroxymethyl-2-methylpyrimidine diphosphate + 4-Methyl-5-(2-phosphooxyethyl)thiazole <=> Diphosphate + Thiamin monophosphate (R03223, EC 2.5.1.3). Catalysed by thiamine-phosphate pyrophosphorylase: thiE.
- Tetrahydrofolate <=> THF-L-glutamate. ATP + Tetrahydrofolate + L-Glutamate <=> ADP + Orthophosphate + THF-L-glutamate (R00942, EC 6.3.2.17). Catalysed by dihydrofolate synthase / folylpolyglutamate synthase: folC.
- Enzyme N6-(dihydrolipoyl)lysine <=> Enzyme N6-(lipoyl)lysine. Enzyme N6-(dihydrolipoyl)lysine + NAD+ <=> Enzyme N6-(lipoyl)lysine + NADH + H+ (R07618, EC 1.8.1.4). Catalysed by dihydrolipoyl dehydrogenase: lpdA (MTZ49_12570).
- Pyridoxal <=> Pyridoxal phosphate. ATP + Pyridoxal <=> ADP + Pyridoxal phosphate (R00174, EC 2.7.1.35). Catalysed by pyridoxine kinase: pdxY (MTZ49_10125).
- L-Methionine => S-Adenosyl-L-methionine. Orthophosphate + Diphosphate + S-Adenosyl-L-methionine <=> ATP + L-Methionine + H2O (R00177, EC 2.5.1.6). Catalysed by S-adenosylmethionine synthetase: metK (MTZ49_00870).
- Nicotinate => Nicotinate D-ribonucleotide. Nicotinate D-ribonucleotide + Diphosphate + ADP + Orthophosphate <=> Nicotinate + 5-Phospho-alpha-D-ribose 1-diphosphate + ATP + H2O + H+ (R01724, EC 6.3.4.21). Catalysed by nicotinate phosphoribosyltransferase: pncB (MTZ49_10030).
- Cob(I)alamin => Cobamide coenzyme. ATP + Cob(I)alamin <=> Triphosphate + Cobamide coenzyme (R01492, EC 2.5.1.154). Catalysed by ethanolamine utilization cobalamin adenosyltransferase: eutT (MTZ49_13840).
- Pyridoxine <=> Pyridoxine phosphate. ATP + Pyridoxine <=> ADP + Pyridoxine phosphate (R01909, EC 2.7.1.35). Catalysed by pyridoxine kinase: pdxY.
- THF-polyglutamate <=> THF-polyglutamate. ATP + THF-polyglutamate(n) + L-Glutamate <=> ADP + Orthophosphate + THF-polyglutamate(n+1) (R04241, EC 6.3.2.17). Catalysed by dihydrofolate synthase / folylpolyglutamate synthase: folC.

[Other genes on the map]
- folK (MTZ49_02625): 2-amino-4-hydroxy-6-hydroxymethyldihydropteridine diphosphokinase [K00950; EC 2.7.6.3]
- folK (MTZ49_15140): 2-amino-4-hydroxy-6-hydroxymethyldihydropteridine diphosphokinase [K00950; EC 2.7.6.3]

[Modules complete in this genome]
- Adenine ribonucleotide biosynthesis, IMP => ADP,ATP (M00049)
- Ubiquinone biosynthesis, prokaryotes, chorismate (+ polyprenyl-PP) => ubiquinol (M00117)
- Coenzyme A biosynthesis, pantothenate => CoA (M00120)
- Cobalamin biosynthesis, cobyrinate a,c-diamide => cobalamin (M00122)
- Biotin biosynthesis, pimeloyl-ACP/CoA => biotin (M00123)
- Pimeloyl-ACP biosynthesis, BioC-BioH pathway, malonyl-ACP => pimeloyl-ACP (M00572)
- Lipoic acid biosynthesis, plants and bacteria, octanoyl-ACP => dihydrolipoyl-E2/H (M00881)
- Pyridoxal phosphate biosynthesis, R5P + glyceraldehyde-3P + glutamine => pyridoxal-P (M00916)
